Lysine biosynthesis in Eggerthella sp. CAG:298
Subsystem of 1262876.0 (lanl/friendlyNets), a genome-scale metabolic model of Eggerthella sp. CAG:298. It holds 14 reactions and 8 genes.
The model file names no subsystems; reactions are grouped by the subsystem or pathway that their identifiers have in BiGG, VMH, KEGG or MetaCyc, so a group may be only a fragment of its pathway.

reaction | equation | compartment | EC | gene rule | PMID
L-aspartate-4-semialdehyde hydro-lyase [adding pyruvate and cyclizing; (2S,4S)-4-hydroxy-2,3,4,5-tetrahydrodipicolinate-forming] | Pyruvate + L-Aspartate4-semialdehyde ⇌ (2S,4S)-4-Hydroxy-2,3,4,5-tetrahydrodipicolinate + H2O + H+ | cytosol | 4.3.3.7 | CDD60336.1 | -
2,3,4,5-tetrahydrodipicolinate:NADP+ 4-oxidoreductase | H2O + NADP + tetrahydrodipicolinate ⇌ NADPH + H+ + (2S,4S)-4-Hydroxy-2,3,4,5-tetrahydrodipicolinate | cytosol | - | CDD60337.1 | -
2,3,4,5-tetrahydrodipicolinate:NAD+ 4-oxidoreductase | H2O + NAD + tetrahydrodipicolinate ⇌ NADH + H+ + (2S,4S)-4-Hydroxy-2,3,4,5-tetrahydrodipicolinate | cytosol | 1.17.1.8 | CDD60337.1 | -
LL-2,6-Diaminoheptanedioate 2-epimerase | LL-2,6-Diaminopimelate ⇌ meso-2,6-Diaminopimelate | cytosol | 5.1.1.7 | CDD58454.1 | -
UDP-N-acetylmuramoyl-L-alanyl-D-glutamate:(L)-meso-2,6-diaminoheptanedioate gamma-ligase (ADP-forming) | UDP-N-acetylmuramoyl-L-alanyl-D-glutamate + ATP + meso-2,6-Diaminopimelate → UDP-N-acetylmuramoyl-L-alanyl-D-gamma-glutamyl-meso-2-6-diaminopimelate + ADP + Phosphate + H+ | cytosol | 6.3.2.13 | CDD58798.1 | -
UDP-N-acetylmuramoyl-L-alanyl-D-glutamyl-meso-2,6-diaminoheptanedioate:D-alanyl-D-alanine ligase(ADP-forming) | ATP + Ala-Ala + UDP-N-acetylmuramoyl-L-alanyl-D-gamma-glutamyl-meso-2-6-diaminopimelate → ADP + Phosphate + H+ + UDP-N-acetylmuramoyl-L-alanyl-D-glutamyl-6-carboxy-L-lysyl-D-alanyl- D-alanine | cytosol | 6.3.2.10, 6.3.2.15 | CDD58796.1 | -
meso-2,6-diaminoheptanedioate:NADP+ oxidoreductase (deaminating) | H2O + NADP + meso-2,6-Diaminopimelate ⇌ L-2-Amino-6-oxopimelate + NADPH + NH3 + H+ | cytosol | 1.4.1.16 | CDD59516.1 | -
rxn03012 | L-2-Amino-6-oxopimelate → H2O + H+ + tetrahydrodipicolinate | cytosol | 3.5.99.- | - | -
2,3,4,5-Tetrahydrodipicolinate:NADP+ oxidoreductase | NADP + tetrahydrodipicolinate ⇌ NADPH + H+ + Dihydrodipicolinate | cytosol | 1.3.1.26 | CDD60337.1 | -
Acetyl-CoA:L-2,3,4,5-tetrahydrodipicolinate N2-acetyltransferase | H2O + Acetyl-CoA + tetrahydrodipicolinate → CoA + L-2-Acetamido-6-oxopimelate | cytosol | 2.3.1.89 | - | -
Acetyl-L,L-diaminopimelate aminotransferase | L-2-Acetamido-6-oxopimelate + L-Glutamate → N-acetyl-LL-2,6-diaminopimelate + 2-Oxoglutarate | cytosol | 2.6.1.- | - | -
LL-2,6-diaminoheptanedioate:2-oxoglutarate aminotransferase | 2-Oxoglutarate + LL-2,6-Diaminopimelate → tetrahydrodipicolinate + H2O + L-Glutamate + H+ | cytosol | 2.6.1.83 | CDD58458.1 | -
N6-Acetyl-LL-2,6-diaminoheptanedioate amidohydrolase | H2O + N-acetyl-LL-2,6-diaminopimelate → Acetate + LL-2,6-Diaminopimelate | cytosol | 3.5.1.47 | - | -
meso-2,6-diaminoheptanedioate carboxy-lyase (L-lysine-forming) | H+ + meso-2,6-Diaminopimelate → L-Lysine + CO2 | cytosol | 4.1.1.20 | CDD59056.1 | -